One subsystem of KBase model GCF_000196395.1, a genome-scale metabolic model of Aeromonas salmonicida subsp. salmonicida A449: 64 reactions and 70 genes.
The model file names no subsystems; reactions are grouped by the subsystem or pathway that their identifiers have in BiGG, VMH, KEGG or MetaCyc, so a group may be only a fragment of its pathway.

1. Transport of dicarboxylates, extracellular, EC 2.A.56.-.-
   H+ [extracellular space] + Fumarate [extracellular space] <=> H+ [cytosol] + Fumarate [cytosol]
   Genes: ASA_RS11830

2. Transport of succinate, extracellular, EC 2.A.56.-.-
   Succinate [extracellular space] + H+ [extracellular space] <=> Succinate [cytosol] + H+ [cytosol]
   Genes: ASA_RS11830

3. L-methionine R-oxide transport via ABC system
   H2O [cytosol] + ATP [cytosol] + L-methionine R-oxide [extracellular space] => ADP [cytosol] + Phosphate [cytosol] + H+ [cytosol] + L-methionine R-oxide [cytosol]
   Genes: ASA_RS16795 and ASA_RS16800 and ASA_RS12685

4. Lead (Pb+2) ABC transporter
   H2O [cytosol] + ATP [cytosol] + Pb [cytosol] => ADP [cytosol] + Phosphate [cytosol] + H+ [cytosol] + Pb [extracellular space]
   Genes: ASA_RS00660 and ASA_RS03250

5. arsenobetaine transport in via proton symport
   H+ [extracellular space] + ARSENOBETAINE [extracellular space] <=> H+ [cytosol] + ARSENOBETAINE [cytosol]
   Genes: ASA_RS02945

6. oligopeptide-transporting ATPase, EC 3.6.3.23, 3.A.1.5.-
   H2O [cytosol] + ATP [cytosol] + L-alanylglycine [extracellular space] => ADP [cytosol] + Phosphate [cytosol] + H+ [cytosol] + L-alanylglycine [cytosol]
   Genes: (ASA_RS08545 and ASA_RS04535) or ASA_RS08530 or (ASA_RS08540 and ASA_RS08535 and ASA_RS04530) or (ASA_RS07465 and ASA_RS08520 and ASA_RS04525 and ASA_RS09425)

7. Dipeptide transport via ABC system (ala-thr), EC 3.A.1.5.-
   H2O [cytosol] + ATP [cytosol] + ala-L-Thr-L [extracellular space] => ADP [cytosol] + Phosphate [cytosol] + H+ [cytosol] + ala-L-Thr-L [cytosol]
   Genes: (ASA_RS08545 and ASA_RS04535) or ASA_RS08530 or (ASA_RS08540 and ASA_RS08535 and ASA_RS04530) or (ASA_RS07465 and ASA_RS08520 and ASA_RS04525 and ASA_RS09425)

8. phosphate ABC transporter permease protein
   PPi [cytosol] + H+ [cytosol] => PPi [extracellular space] + H+ [extracellular space]
   Genes: ASA_RS02700 or ASA_RS10335

9. Dipeptide transport via ABC system (ala-glu), EC 3.A.1.5.-
   H2O [cytosol] + ATP [cytosol] + ala-L-glu-L [extracellular space] => ADP [cytosol] + Phosphate [cytosol] + H+ [cytosol] + ala-L-glu-L [cytosol]
   Genes: (ASA_RS08545 and ASA_RS04535) or ASA_RS08530 or (ASA_RS08540 and ASA_RS08535 and ASA_RS04530) or (ASA_RS07465 and ASA_RS08520 and ASA_RS04525 and ASA_RS09425)

10. salicin transport via PEP:Pyr PTS
   Phosphoenolpyruvate [cytosol] + Salicin [extracellular space] <=> Pyruvate [cytosol] + Salicin-6P [cytosol]
   Genes: ASA_RS15230

11. glycerol-3-phosphate transport in via proton symport
   H+ [extracellular space] + Glycerol-3-phosphate [extracellular space] <=> H+ [cytosol] + Glycerol-3-phosphate [cytosol]
   Genes: ASA_RS13515

12. Branched chain amino acid:H+ symporter (Leucine)
   H+ [extracellular space] + L-Leucine [extracellular space] <=> H+ [cytosol] + L-Leucine [cytosol]
   Genes: ASA_RS18055

13. oligopeptide-transporting ATPase, EC 3.6.3.23, 3.A.1.5.-
   H2O [cytosol] + ATP [cytosol] + Cys-Gly [extracellular space] => ADP [cytosol] + Phosphate [cytosol] + H+ [cytosol] + Cys-Gly [cytosol]
   Genes: (ASA_RS08545 and ASA_RS04535) or ASA_RS08530 or (ASA_RS08540 and ASA_RS08535 and ASA_RS04530) or (ASA_RS07465 and ASA_RS08520 and ASA_RS04525 and ASA_RS09425)

14. Ammonia transport via diffusion
   NH3 [extracellular space] <=> NH3 [cytosol]
   Genes: ASA_RS19875 and ASA_RS18175

15. oligopeptide-transporting ATPase, EC 3.6.3.23, 3.A.1.5.-
   H2O [cytosol] + ATP [cytosol] + Gly-Met [extracellular space] => ADP [cytosol] + Phosphate [cytosol] + H+ [cytosol] + Gly-Met [cytosol]
   Genes: (ASA_RS08545 and ASA_RS04535) or ASA_RS08530 or (ASA_RS08540 and ASA_RS08535 and ASA_RS04530) or (ASA_RS07465 and ASA_RS08520 and ASA_RS04525 and ASA_RS09425)

16. Glucose-6-phosphate transport via phosphate antiport
   2 Phosphate [cytosol] + D-glucose-6-phosphate [extracellular space] <=> 2 Phosphate [extracellular space] + D-glucose-6-phosphate [cytosol]
   Genes: ASA_RS07085

17. cytochrome oxidase bo3 (ubiquinol-8: 2.5 protons)
   0.5 O2 [cytosol] + 2.5 H+ [cytosol] + Ubiquinol-8 [cytosol] => H2O [cytosol] + 2.5 H+ [extracellular space] + Ubiquinone-8 [cytosol]
   Genes: ASA_RS14755 or ASA_RS14745 or ASA_RS14740 or ASA_RS14750 or (ASA_RS13575 and ASA_RS13580 and ASA_RS03795 and ASA_RS03800) or ASA_RS11795 or (ASA_RS01790 and ASA_RS01795) or (ASA_RS15175 and ASA_RS15180)

18. Hexadecanoate transport via proton symport
   H+ [extracellular space] + Palmitate [extracellular space] <=> H+ [cytosol] + Palmitate [cytosol]
   Genes: ASA_RS10775 and ASA_RS10770

19. oligopeptide-transporting ATPase, EC 3.6.3.23, 3.A.1.5.-
   H2O [cytosol] + ATP [cytosol] + ala-L-asp-L [extracellular space] => ADP [cytosol] + Phosphate [cytosol] + H+ [cytosol] + ala-L-asp-L [cytosol]
   Genes: (ASA_RS08545 and ASA_RS04535) or ASA_RS08530 or (ASA_RS08540 and ASA_RS08535 and ASA_RS04530) or (ASA_RS07465 and ASA_RS08520 and ASA_RS04525 and ASA_RS09425)

20. Branched chain amino acid:H+ symporter (Isoleucine)
   H+ [extracellular space] + L-Isoleucine [extracellular space] <=> H+ [cytosol] + L-Isoleucine [cytosol]
   Genes: ASA_RS18055

21. Gly-Phe ABC transporters, EC 3.A.1.5.-
   H2O [cytosol] + ATP [cytosol] + Gly-Phe [extracellular space] => ADP [cytosol] + Phosphate [cytosol] + H+ [cytosol] + Gly-Phe [cytosol]
   Genes: (ASA_RS08545 and ASA_RS04535) or ASA_RS08530 or (ASA_RS08540 and ASA_RS08535 and ASA_RS04530) or (ASA_RS07465 and ASA_RS08520 and ASA_RS04525 and ASA_RS09425)

22. SERt2, EC 2.A.42.-.-
   L-Serine [extracellular space] + H+ [extracellular space] <=> L-Serine [cytosol] + H+ [cytosol]
   Genes: ASA_RS15605 and ASA_RS19295 and ASA_RS11470 and ASA_RS18805

23. ferrichrome transport via ABC system
   H2O [cytosol] + ATP [cytosol] + Ferrichrome [extracellular space] => ADP [cytosol] + Phosphate [cytosol] + H+ [cytosol] + Ferrichrome [cytosol]
   Genes: ASA_RS21620 or (ASA_RS21610 and ASA_RS21600 and ASA_RS21605)

24. Gly-Cys ABC transporters, EC 3.A.1.5.-
   H2O [cytosol] + ATP [cytosol] + Gly-Cys [extracellular space] => ADP [cytosol] + Phosphate [cytosol] + H+ [cytosol] + Gly-Cys [cytosol]
   Genes: (ASA_RS08545 and ASA_RS04535) or ASA_RS08530 or (ASA_RS08540 and ASA_RS08535 and ASA_RS04530) or (ASA_RS07465 and ASA_RS08520 and ASA_RS04525 and ASA_RS09425)

25. Xanthine ion-coupled transport, EC 2.A.40.-.-
   H+ [extracellular space] + XAN [extracellular space] <=> H+ [cytosol] + XAN [cytosol]
   Genes: ASA_RS06395

26. oligopeptide-transporting ATPase, EC 3.6.3.23, 3.A.1.5.-
   H2O [cytosol] + ATP [cytosol] + Gly-Gln [extracellular space] => ADP [cytosol] + Phosphate [cytosol] + H+ [cytosol] + Gly-Gln [cytosol]
   Genes: (ASA_RS08545 and ASA_RS04535) or ASA_RS08530 or (ASA_RS08540 and ASA_RS08535 and ASA_RS04530) or (ASA_RS07465 and ASA_RS08520 and ASA_RS04525 and ASA_RS09425)

27. iron (III) dicitrate transport via ABC system
   H2O [cytosol] + ATP [cytosol] + 2 Citrate [extracellular space] + fe3 [extracellular space] => ADP [cytosol] + Phosphate [cytosol] + H+ [cytosol] + 2 Citrate [cytosol] + fe3 [cytosol]
   Genes: ASA_RS09250 or ASA_RS11040 or (ASA_RS11045 and ASA_RS09260)

28. ATP phosphohydrolase (vitamin B12-importing), EC 3.6.3.33
   H2O [cytosol] + ATP [cytosol] + Vitamin B12r [extracellular space] => ADP [cytosol] + Phosphate [cytosol] + H+ [cytosol] + Vitamin B12r [cytosol]
   Genes: ASA_RS08205 and ASA_RS08210 and ASA_RS13245

29. monosaccharide-transporting ATPase, EC 3.6.3.17
   H2O [cytosol] + ATP [cytosol] + Thyminose [extracellular space] => ADP [cytosol] + Phosphate [cytosol] + H+ [cytosol] + Thyminose [cytosol]
   Genes: ASA_RS09860 and ASA_RS09855 and ASA_RS09870

30. Inorganic phosphate transporter, EC 2.A.20.-.-
   Phosphate [cytosol] + H+ [cytosol] => Phosphate [extracellular space] + H+ [extracellular space]
   Genes: ASA_RS02700 or ASA_RS10335

31. Alanine-Sodium symporter
   L-Alanine [extracellular space] + Na+ [extracellular space] <=> L-Alanine [cytosol] + Na+ [cytosol]
   Genes: ASA_RS09530

32. ZN2t4
   Zn2+ [cytosol] + H+ [extracellular space] + K+ [extracellular space] <=> Zn2+ [extracellular space] + H+ [cytosol] + K+ [cytosol]
   Genes: ASA_RS03235

33. L-tryptophan transport in via proton symport, EC 2.A.3.1.-
   L-Tryptophan [extracellular space] + H+ [extracellular space] <=> L-Tryptophan [cytosol] + H+ [cytosol]
   Genes: ASA_RS21120 or ASA_RS12740

34. Gly-Try ABC transporters, EC 3.A.1.5.-
   H2O [cytosol] + ATP [cytosol] + Gly-Tyr [extracellular space] => ADP [cytosol] + Phosphate [cytosol] + H+ [cytosol] + Gly-Tyr [cytosol]
   Genes: (ASA_RS08545 and ASA_RS04535) or ASA_RS08530 or (ASA_RS08540 and ASA_RS08535 and ASA_RS04530) or (ASA_RS07465 and ASA_RS08520 and ASA_RS04525 and ASA_RS09425)

35. Proton sodium antiport
   H+ [cytosol] + Na+ [extracellular space] <=> H+ [extracellular space] + Na+ [cytosol]
   Genes: ASA_RS18620 or ASA_RS03485 or ASA_RS14425 or ASA_RS14425

36. Glycine betaine transport via proton symport, reversible, EC 2.A.1.6.-
   H+ [extracellular space] + BET [extracellular space] <=> H+ [cytosol] + BET [cytosol]
   Genes: ASA_RS02945

37. Tetradecanoate transport via proton symport
   H+ [extracellular space] + Myristic acid [extracellular space] <=> H+ [cytosol] + Myristic acid [cytosol]
   Genes: ASA_RS10770 and ASA_RS10775

38. cobalt transport in/out via permease (no H+)
   Co2+ [cytosol] <=> Co2+ [extracellular space]
   Genes: ASA_RS18600 and ASA_RS09295

39. L-methionine S-oxide transport via ABC system
   H2O [cytosol] + ATP [cytosol] + L-Methionine S-oxide [extracellular space] => ADP [cytosol] + Phosphate [cytosol] + H+ [cytosol] + L-Methionine S-oxide [cytosol]
   Genes: ASA_RS12685 and ASA_RS16795 and ASA_RS16800

40. oligopeptide-transporting ATPase, EC 3.6.3.23, 3.A.1.5.-
   H2O [cytosol] + ATP [cytosol] + Ala-Leu [extracellular space] => ADP [cytosol] + Phosphate [cytosol] + H+ [cytosol] + Ala-Leu [cytosol]
   Genes: (ASA_RS08545 and ASA_RS04535) or ASA_RS08530 or (ASA_RS08540 and ASA_RS08535 and ASA_RS04530) or (ASA_RS07465 and ASA_RS08520 and ASA_RS04525 and ASA_RS09425)

41. cadminum transport out via antiport
   H+ [extracellular space] + K+ [extracellular space] + Cd2+ [cytosol] <=> H+ [cytosol] + K+ [cytosol] + Cd2+ [extracellular space]
   Genes: ASA_RS03235

42. oligopeptide-transporting ATPase, EC 3.6.3.23
   H2O [cytosol] + ATP [cytosol] + gly-asp-L [extracellular space] => ADP [cytosol] + Phosphate [cytosol] + H+ [cytosol] + gly-asp-L [cytosol]
   Genes: (ASA_RS08545 and ASA_RS04535) or ASA_RS08530 or (ASA_RS08540 and ASA_RS08535 and ASA_RS04530) or (ASA_RS07465 and ASA_RS08520 and ASA_RS04525 and ASA_RS09425)

43. Fe(III)dicitrate-ABC transport, EC 3.6.3.34, 7.2.2.r
   H2O [cytosol] + ATP [cytosol] + Fe(III)dicitrate [extracellular space] => ADP [cytosol] + Phosphate [cytosol] + H+ [cytosol] + Fe(III)dicitrate [cytosol]
   Genes: ASA_RS11040 and ASA_RS09250

44. Dipeptide transport via ABC system (gly-pro-L), EC 3.A.1.5.-
   H2O [cytosol] + ATP [cytosol] + gly-pro-L [extracellular space] => ADP [cytosol] + Phosphate [cytosol] + H+ [cytosol] + gly-pro-L [cytosol]
   Genes: (ASA_RS08545 and ASA_RS04535) or ASA_RS08530 or (ASA_RS08540 and ASA_RS08535 and ASA_RS04530) or (ASA_RS07465 and ASA_RS08520 and ASA_RS04525 and ASA_RS09425)

45. D-ribose transport out via ABC system, EC 3.A.1.2.-
   H2O [cytosol] + ATP [cytosol] + D-Ribose [cytosol] => ADP [cytosol] + Phosphate [cytosol] + H+ [cytosol] + D-Ribose [extracellular space]
   Genes: ASA_RS09860 and ASA_RS09855 and ASA_RS09870

46. Gly-Leu ABC transporters, EC 3.A.1.5.-
   H2O [cytosol] + ATP [cytosol] + Gly-Leu [extracellular space] => ADP [cytosol] + Phosphate [cytosol] + H+ [cytosol] + Gly-Leu [cytosol]
   Genes: (ASA_RS08545 and ASA_RS04535) or ASA_RS08530 or (ASA_RS08540 and ASA_RS08535 and ASA_RS04530) or (ASA_RS07465 and ASA_RS08520 and ASA_RS04525 and ASA_RS09425)

47. TYRt6, EC 2.A.3.1.-
   H+ [extracellular space] + L-Tyrosine [extracellular space] <=> H+ [cytosol] + L-Tyrosine [cytosol]
   Genes: ASA_RS12740 or ASA_RS09705

48. O2 transport via diffusion
   O2 [extracellular space] <=> O2 [cytosol]

49. Vitamin ABC transport
   H2O [cytosol] + ATP [cytosol] + Vitamin B12 [extracellular space] => ADP [cytosol] + Phosphate [cytosol] + H+ [cytosol] + Vitamin B12 [cytosol]
   Genes: ASA_RS08205 and ASA_RS08210 and ASA_RS13245

50. Dipeptide transport via ABC system (gly-glu)
   H2O [cytosol] + ATP [cytosol] + gly-glu-L [extracellular space] => ADP [cytosol] + Phosphate [cytosol] + H+ [cytosol] + gly-glu-L [cytosol]
   Genes: (ASA_RS08545 and ASA_RS04535) or ASA_RS08530 or (ASA_RS08540 and ASA_RS08535 and ASA_RS04530) or (ASA_RS07465 and ASA_RS08520 and ASA_RS04525 and ASA_RS09425)

51. L-valine transport in via proton symport
   H+ [extracellular space] + L-Valine [extracellular space] <=> H+ [cytosol] + L-Valine [cytosol]
   Genes: ASA_RS18055

52. oligopeptide-transporting ATPase, EC 3.6.3.23, 3.A.1.5.-
   H2O [cytosol] + ATP [cytosol] + Ala-Gln [extracellular space] => ADP [cytosol] + Phosphate [cytosol] + H+ [cytosol] + Ala-Gln [cytosol]
   Genes: (ASA_RS08545 and ASA_RS04535) or ASA_RS08530 or (ASA_RS08540 and ASA_RS08535 and ASA_RS04530) or (ASA_RS07465 and ASA_RS08520 and ASA_RS04525 and ASA_RS09425)

53. Dipeptide transport via ABC system (met-ala), EC 3.A.1.5.-
   H2O [cytosol] + ATP [cytosol] + met-L-ala-L [extracellular space] => ADP [cytosol] + Phosphate [cytosol] + H+ [cytosol] + met-L-ala-L [cytosol]
   Genes: (ASA_RS08545 and ASA_RS04535) or ASA_RS08530 or (ASA_RS08540 and ASA_RS08535 and ASA_RS04530) or (ASA_RS07465 and ASA_RS08520 and ASA_RS04525 and ASA_RS09425)

54. Dipeptide transport via ABC system (gly-asn), EC 3.A.1.5.-
   H2O [cytosol] + ATP [cytosol] + gly-asn-L [extracellular space] => ADP [cytosol] + Phosphate [cytosol] + H+ [cytosol] + gly-asn-L [cytosol]
   Genes: (ASA_RS08545 and ASA_RS04535) or ASA_RS08530 or (ASA_RS08540 and ASA_RS08535 and ASA_RS04530) or (ASA_RS07465 and ASA_RS08520 and ASA_RS04525 and ASA_RS09425)

55. Octadecanoate transport via proton symport
   H+ [extracellular space] + ocdca [extracellular space] <=> H+ [cytosol] + ocdca [cytosol]
   Genes: ASA_RS10770 and ASA_RS10775

56. oligopeptide-transporting ATPase, EC 3.6.3.23, 3.A.1.5.-
   H2O [cytosol] + ATP [cytosol] + Ala-His [extracellular space] => ADP [cytosol] + Phosphate [cytosol] + H+ [cytosol] + Ala-His [cytosol]
   Genes: (ASA_RS08545 and ASA_RS04535) or ASA_RS08530 or (ASA_RS08540 and ASA_RS08535 and ASA_RS04530) or (ASA_RS07465 and ASA_RS08520 and ASA_RS04525 and ASA_RS09425)

57. PHEt6, EC 2.A.3.1.-
   L-Phenylalanine [extracellular space] + H+ [extracellular space] <=> L-Phenylalanine [cytosol] + H+ [cytosol]
   Genes: ASA_RS12740

58. CO2 transporter via diffusion
   CO2 [extracellular space] <=> CO2 [cytosol]

59. transport of 4-hydroxybenzyl alcohol [extraorganism-cytosol](passive)
   4-Hydroxy-benzylalcohol [cytosol] => 4-Hydroxy-benzylalcohol [extracellular space]

60. chlorideion transport out via diffusion
   Cl- [extracellular space] => Cl- [cytosol]

61. Copper transport via ABC system
   H2O [cytosol] + ATP [cytosol] + Cu2+ [extracellular space] => ADP [cytosol] + Phosphate [cytosol] + Cu2+ [cytosol] + H+ [cytosol]
   Genes: ASA_RS00660 and ASA_RS03250 and ASA_RS09915

62. Copper-transporting ATPase, EC 3.6.3.-, 3.6.3.4, 3.A.3.-.-
   H2O [cytosol] + ATP [cytosol] + Cu2+ [cytosol] => ADP [cytosol] + Phosphate [cytosol] + Cu2+ [extracellular space] + H+ [cytosol]
   Genes: ASA_RS00660 and ASA_RS03250 and ASA_RS09915

63. Mg2+-importing ATPase, EC 3.6.3.2, 7.2.2.m
   H2O [cytosol] + ATP [cytosol] + Mg [extracellular space] => ADP [cytosol] + Phosphate [cytosol] + H+ [cytosol] + Mg [cytosol]

64. magnesium transport in/out via permease (no H+), EC 1.A.35.-.-
   Mg [cytosol] <=> Mg [extracellular space]
   Genes: ASA_RS18600 and ASA_RS09295

Genes: ASA_RS11830, ASA_RS16795, ASA_RS16800, ASA_RS12685, ASA_RS00660, ASA_RS03250, ASA_RS02945, ASA_RS08545, ASA_RS04535, ASA_RS08530, ASA_RS08540, ASA_RS08535, ASA_RS04530, ASA_RS07465, ASA_RS08520, ASA_RS04525, ASA_RS09425, ASA_RS02700, ASA_RS10335, ASA_RS15230, ASA_RS09915, ASA_RS13515, ASA_RS18055, ASA_RS19875, ASA_RS18175, ASA_RS07085, ASA_RS14755, ASA_RS14745, ASA_RS14740, ASA_RS14750, ASA_RS13575, ASA_RS13580, ASA_RS03795, ASA_RS03800, ASA_RS11795, ASA_RS01790, ASA_RS01795, ASA_RS15175, ASA_RS15180, ASA_RS10775, ASA_RS10770, ASA_RS15605, ASA_RS19295, ASA_RS11470, ASA_RS18805, ASA_RS21620, ASA_RS21610, ASA_RS21600, ASA_RS21605, ASA_RS06395, ASA_RS09250, ASA_RS11040, ASA_RS11045, ASA_RS09260, ASA_RS08205, ASA_RS08210, ASA_RS13245, ASA_RS09860, ASA_RS09855, ASA_RS09870, ASA_RS09530, ASA_RS03235, ASA_RS21120, ASA_RS12740, ASA_RS18620, ASA_RS03485, ASA_RS14425, ASA_RS18600, ASA_RS09295, ASA_RS09705

Subsystem: Transport